Thiamine metabolism in Lactiplantibacillus plantarum
Subsystem of Lactobacillus plantarum strain Nizo2262 (Tjmoutinho/Lactobacillus), a genome-scale metabolic model of Lactiplantibacillus plantarum. It holds 8 reactions and 7 genes.
The model file names no subsystems; reactions are grouped by the subsystem or pathway that their identifiers have in BiGG, VMH, KEGG or MetaCyc, so a group may be only a fragment of its pathway.

1. ATP:thiamine diphosphotransferase (rxn00440_c), EC 2.7.6.2
   ATP + Thiamin <=> AMP + TPP + H+  (cytosol)
   Genes: 1590_._236_._peg_._1355

2. ATP:thiamin-phosphate phosphotransferase (rxn00438_c), EC 2.7.4.16
   ATP + H+ + Thiamine phosphate <=> ADP + TPP  (cytosol)
   Genes: 1590_._236_._peg_._1254

3. Thiamin hydrolase (rxn01537_c), EC 3.5.99.2
   H2O + Thiamin => H+ + Toxopyrimidine + 4-Methyl-5--2-hydroxyethyl-thiazole  (cytosol)
   Genes: 1590_._236_._peg_._277

4. ATP:4-amino-5-hydroxymethyl-2-methylpyrimidine 5-phosphotransferase (rxn02484_c), EC 2.7.1.49
   ATP + Toxopyrimidine <=> ADP + H+ + 4-Amino-5-phosphomethyl-2-methylpyrimidine  (cytosol)
   Genes: 1590_._236_._peg_._375

5. ATP:4-amino-2-methyl-5-phosphomethylpyrimidine phosphotransferase (rxn03108_c), EC 2.7.4.7
   ATP + H+ + 4-Amino-5-phosphomethyl-2-methylpyrimidine <=> ADP + 4-Amino-2-methyl-5-diphosphomethylpyrimidine  (cytosol)
   Genes: 1590_._236_._peg_._375

6. 2-methyl-4-amino-5-hydroxymethylpyrimidine-diphosphate:4-methyl-5-(2-phosphoethyl)-thiazole 2-methyl-4-aminopyridine-5-methenyltransferase (rxn02305_c), EC 2.5.1.3
   4-Methyl-5--2-phosphoethyl-thiazole + 4-Amino-2-methyl-5-diphosphomethylpyrimidine <=> PPi + Thiamine phosphate  (cytosol)
   Genes: 1590_._236_._peg_._374

7. ATP:4-methyl-5-(2-hydroxyethyl)-thiazole 2-phosphotransferase (rxn03075_c), EC 2.7.1.50
   ATP + 4-Methyl-5--2-hydroxyethyl-thiazole <=> ADP + H+ + 4-Methyl-5--2-phosphoethyl-thiazole  (cytosol)
   Genes: 1590_._236_._peg_._376

8. 1-Deoxy-D-xylulose-5-phosphate pyruvate-lyase (carboxylating) (rxn03909_c), EC 2.2.1.7
   Pyruvate + H+ + Glyceraldehyde3-phosphate => CO2 + 1-deoxy-D-xylulose5-phosphate  (cytosol)
   Genes: 1590_._236_._peg_._1769

Genes: 1590_._236_._peg_._374, 1590_._236_._peg_._375, 1590_._236_._peg_._1355, 1590_._236_._peg_._277, 1590_._236_._peg_._1769, 1590_._236_._peg_._376, 1590_._236_._peg_._1254